Riboflavin metabolism in Hydrogenovibrio crunogenus XCL-2
Subsystem of KBase model GCF_000012605.1, a genome-scale metabolic model of Hydrogenovibrio crunogenus XCL-2. It holds 9 reactions and 5 genes.
The model file names no subsystems; reactions are grouped by the subsystem or pathway that their identifiers have in BiGG, VMH, KEGG or MetaCyc, so a group may be only a fragment of its pathway.

reaction | equation | compartment | EC | gene rule | PMID
rxn05040_c0: D-ribulose 5-phosphate formate-lyase (L-3,4-dihydroxybutan-2-one 4-phosphate-forming) | D-Ribulose5-phosphate → Formate + H+ + 3-4-dihydroxy-2-butanone4-phosphate | cytosol | 4.1.99.12 | TCR_RS07290 | -
rxn03080_c0: 5-amino-6-(D-ribitylamino)uracil butanedionetransferase | 4--1-D-Ribitylamino-5-aminouracil + 3-4-dihydroxy-2-butanone4-phosphate ⇌ 2 H2O + Phosphate + H+ + 6-7-Dimethyl-8--1-D-ribityllumazine | cytosol | 2.5.1.78 | TCR_RS07285 | -
rxn00048_c0: 6,7-Dimethyl-8-(1-D-ribityl)lumazine:6,7-dimethyl-8-(1-D-ribityl)lumazine 2,3-butanediyltransferase | H+ + 2 6-7-Dimethyl-8--1-D-ribityllumazine → Riboflavin + 4--1-D-Ribitylamino-5-aminouracil | cytosol | 2.5.1.9 | TCR_RS07295 | -
rxn00392_c0: ATP:riboflavin 5'-phosphotransferase | ATP + Riboflavin ⇌ ADP + FMN + H+ | cytosol | 2.7.1.26 | TCR_RS02530 | -
rxn00122_c0: ATP:FMN adenylyltransferase | ATP + FMN → PPi + FAD | cytosol | 2.7.7.2 | TCR_RS02530 | -
rxn00300_c0: GTP 7,8-8,9-dihydrolase (diphosphate-forming) | 3 H2O + GTP → PPi + Formate + 3 H+ + 2,5-Diamino-6-(5'-phosphoribosylamino)-4-pyrimidineone | cytosol | 3.5.4.25 | TCR_RS07290 | -
rxn02475_c0: 2,5-Diamino-6-hydroxy-4-(5-phosphoribosylamino)-pyrimidine 2-aminohydrolase | H2O + H+ + 2,5-Diamino-6-(5'-phosphoribosylamino)-4-pyrimidineone → NH3 + 5-Amino-6--5-phosphoribosylaminouracil | cytosol | 3.5.4.26 | TCR_RS07300 | -
rxn02474_c0: 5-amino-6-(5-phosphoribitylamino)uracil:NADP+ 1'-oxidoreductase | NADP + 5-Amino-6--5-phosphoribitylaminouracil ⇌ NADPH + H+ + 5-Amino-6--5-phosphoribosylaminouracil | cytosol | 1.1.1.193 | TCR_RS07300 | -
rxn05039_c0: pyrimidine phosphatase | H2O + 5-Amino-6--5-phosphoribitylaminouracil → Phosphate + 4--1-D-Ribitylamino-5-aminouracil | cytosol | 3.1.3.-, 3.1.3.104 | - | -